Metabolic pathways - Egretta garzetta (little egret) (part 5 of 13)
KEGG pathway egz01100
Organism: Egretta garzetta (little egret) (Eukaryotes > Animals > Birds > other Neoaves)
Derived from the reference map by orthology, which does not show that the pathway is active here.
Only part of this genome's gene assignments is listed here.

## Bile acid biosynthesis, cholesterol => cholate/chenodeoxycholate (module M00104, partly present)
Step 21: 3alpha,7alpha-Dihydroxy-5beta-cholestanate <=> (25R)-3alpha,7alpha-Dihydroxy-5beta-cholestanoyl-CoA. Reaction R08738.
Step 22: (25R)-3alpha,7alpha-Dihydroxy-5beta-cholestanoyl-CoA <=> (25S)-3alpha,7alpha-Dihydroxy-5beta-cholestanoyl-CoA (R08739, EC 5.1.99.4). Catalysed by alpha-methylacyl-CoA racemase: AMACR.
Step 23: (25S)-3alpha,7alpha-Dihydroxy-5beta-cholestanoyl-CoA <=> (24E)-3alpha,7alpha-Dihydroxy-5beta-cholest-24-enoyl-CoA. Reaction R08740 (ACOX2), as in step 5 of module M00862.
Step 24: (24E)-3alpha,7alpha-Dihydroxy-5beta-cholest-24-enoyl-CoA <=> (24R,25R)-3alpha,7alpha,24-Trihydroxy-5beta-cholestanoyl-CoA. Reaction R04809 (HSD17B4), as in step 6 of module M00862.
Step 25: (24R,25R)-3alpha,7alpha,24-Trihydroxy-5beta-cholestanoyl-CoA <=> 3alpha,7alpha-Dihydroxy-5beta-24-oxocholestanoyl-CoA. Reaction R04810 (HSD17B4), as in step 7 of module M00862.
Step 26: 3alpha,7alpha-Dihydroxy-5beta-24-oxocholestanoyl-CoA <=> Chenodeoxycholoyl-CoA. Reaction R04811 (SCP2), as in step 8 of module M00862.
Step 27: Chenodeoxycholoyl-CoA <=> Chenodeoxycholate. Chenodeoxycholate + CoA <=> Chenodeoxycholoyl-CoA + H2O (R03974, EC 3.1.2.27). Catalysed by bile acid-CoA:amino acid N-acyltransferase: BAAT; acyl-CoA thioesterase 8: ACOT8.

## Cholesterol biosynthesis, FPP => cholesterol (module M00101, partly present)
Step 1: trans,trans-Farnesyl diphosphate <=> Presqualene diphosphate. 2 trans,trans-Farnesyl diphosphate <=> Diphosphate + Presqualene diphosphate (R00702, EC 2.5.1.21). Catalysed by farnesyl-diphosphate farnesyltransferase: FDFT1 (104127262).
Step 2: Presqualene diphosphate <=> Squalene. Presqualene diphosphate + NADPH + H+ <=> Diphosphate + Squalene + NADP+ (R02872, EC 2.5.1.21). Catalysed by farnesyl-diphosphate farnesyltransferase: FDFT1.
Step 3: Squalene <=> (S)-2,3-Epoxysqualene. Squalene + Oxygen + [Reduced NADPH---hemoprotein reductase] <=> (S)-2,3-Epoxysqualene + [Oxidized NADPH---hemoprotein reductase] + H2O (R02874, EC 1.14.14.17). Catalysed by squalene monooxygenase: SQLE (104134437).
Step 4: (S)-2,3-Epoxysqualene <=> Lanosterol (R03199, EC 5.4.99.7). Catalysed by lanosterol synthase: LSS (104133503).
Step 5: Lanosterol <=> 4,4-Dimethyl-5alpha-cholesta-8,14,24-trien-3beta-ol. Lanosterol + 3 [Reduced NADPH---hemoprotein reductase] + 3 Oxygen <=> 4,4-Dimethyl-5alpha-cholesta-8,14,24-trien-3beta-ol + Formate + 3 [Oxidized NADPH---hemoprotein reductase] + 4 H2O (R05640, EC 1.14.14.154). Catalysed by sterol 14alpha-demethylase: 104128884.
Step 6: 4,4-Dimethyl-5alpha-cholesta-8,14,24-trien-3beta-ol <=> 14-Demethyllanosterol. 14-Demethyllanosterol + NADP+ <=> 4,4-Dimethyl-5alpha-cholesta-8,14,24-trien-3beta-ol + NADPH + H+ (R05639, EC 1.3.1.70). Catalysed by Delta14-sterol reductase (lamin-B receptor): LBR (104134581).
Step 7: 14-Demethyllanosterol <=> 4alpha-Methylzymosterol-4-carboxylate. 14-Demethyllanosterol + 6 Ferrocytochrome b5 + 3 Oxygen + 6 H+ <=> 4alpha-Methylzymosterol-4-carboxylate + 6 Ferricytochrome b5 + 4 H2O (R07509, EC 1.14.18.9). Catalysed by methylsterol monooxygenase: MSMO1 (104124048).
Step 8: 4alpha-Methylzymosterol-4-carboxylate <=> 3-Keto-4-methylzymosterol. 4alpha-Methylzymosterol-4-carboxylate + NADP+ <=> 3-Keto-4-methylzymosterol + NADPH + H+ + CO2 (R07494, EC 1.1.1.170). Catalysed by sterol-4alpha-carboxylate 3-dehydrogenase (decarboxylating): NSDHL (104127975).
Step 9: 3-Keto-4-methylzymosterol <=> 4alpha-Methylzymosterol. 3-Keto-4-methylzymosterol + NADPH + H+ <=> 4alpha-Methylzymosterol + NADP+ (R07495, EC 1.1.1.270). Catalysed by 17beta-estradiol 17-dehydrogenase / 3beta-hydroxysteroid 3-dehydrogenase: HSD17B7 (104132130).
Step 10: 4alpha-Methylzymosterol <=> 4alpha-Carboxy-5alpha-cholesta-8,24-dien-3beta-ol. 4alpha-Methylzymosterol + 6 Ferrocytochrome b5 + 3 Oxygen + 6 H+ <=> 4alpha-Carboxy-5alpha-cholesta-8,24-dien-3beta-ol + 6 Ferricytochrome b5 + 4 H2O (R12403, EC 1.14.18.9). Catalysed by methylsterol monooxygenase: MSMO1.
Step 11: 4alpha-Carboxy-5alpha-cholesta-8,24-dien-3beta-ol <=> Zymosterone. 4alpha-Carboxy-5alpha-cholesta-8,24-dien-3beta-ol + NADP+ <=> Zymosterone + NADPH + H+ + CO2 (R12404, EC 1.1.1.170). Catalysed by sterol-4alpha-carboxylate 3-dehydrogenase (decarboxylating): NSDHL.
Step 12: Zymosterone <=> Zymosterol. Zymosterone + NADPH + H+ <=> Zymosterol + NADP+ (R12405, EC 1.1.1.270). Catalysed by 17beta-estradiol 17-dehydrogenase / 3beta-hydroxysteroid 3-dehydrogenase: HSD17B7.
Step 13: Zymosterol <=> 5alpha-Cholest-8-en-3beta-ol. Zymosterol + NADPH + H+ <=> 5alpha-Cholest-8-en-3beta-ol + NADP+ (R07498, EC 1.3.1.72). Catalysed by Delta24-sterol reductase: DHCR24 (104123952).
Step 14: 5alpha-Cholest-8-en-3beta-ol <=> Lathosterol. Reaction R03353.
Step 15: Lathosterol <=> 7-Dehydrocholesterol. Lathosterol + 2 Ferrocytochrome b5 + Oxygen + 2 H+ <=> 7-Dehydrocholesterol + 2 Ferricytochrome b5 + 2 H2O (R07215, EC 1.14.19.20). Catalysed by Delta7-sterol 5-desaturase: SC5D (104125957).
Step 16: 7-Dehydrocholesterol <=> Cholesterol. Cholesterol + NAD+ <=> 7-Dehydrocholesterol + NADH + H+ (R01451, EC 1.3.1.21). Catalysed by 7-dehydrocholesterol reductase: DHCR7 (104124694). Alternatively: Cholesterol + NADP+ <=> 7-Dehydrocholesterol + NADPH + H+ (R01456, EC 1.3.1.21). Catalysed by 7-dehydrocholesterol reductase: DHCR7.

## N-glycan precursor biosynthesis (module M00055, partly present)
Step 1: Dolichyl phosphate <=> N-Acetyl-D-glucosaminyldiphosphodolichol. UDP-N-acetyl-alpha-D-glucosamine + Dolichyl phosphate <=> UMP + N-Acetyl-D-glucosaminyldiphosphodolichol (R05969, EC 2.7.8.15). Catalysed by UDP-N-acetylglucosamine--dolichyl-phosphate N-acetylglucosaminephosphotransferase: DPAGT1 (104134518).
Step 2: N-Acetyl-D-glucosaminyldiphosphodolichol <=> N,N'-Chitobiosyldiphosphodolichol. UDP-N-acetyl-D-glucosamine + N-Acetyl-D-glucosaminyldiphosphodolichol <=> UDP + N,N'-Chitobiosyldiphosphodolichol (R05970, EC 2.4.1.141). Catalysed by beta-1,4-N-acetylglucosaminyltransferase: ALG13 (104135702).
Step 3: N,N'-Chitobiosyldiphosphodolichol <=> (GlcNAc)2 (Man)1 (PP-Dol)1. GDP-D-mannose + N,N'-Chitobiosyldiphosphodolichol <=> GDP + G00003 (R05972, EC 2.4.1.142). Catalysed by beta-1,4-mannosyltransferase: ALG1 (104127217).
Step 4: (GlcNAc)2 (Man)1 (PP-Dol)1 <=> (GlcNAc)2 (Man)2 (PP-Dol)1. GDP-D-mannose + G00003 <=> GDP + G00004 (R05973, EC 2.4.1.132). Catalysed by alpha-1,3/alpha-1,6-mannosyltransferase: ALG2 (104130440).
Step 5: (GlcNAc)2 (Man)2 (PP-Dol)1 <=> (GlcNAc)2 (Man)3 (PP-Dol)1. GDP-D-mannose + G00004 <=> GDP + G00005 (R06238, EC 2.4.1.257). Catalysed by alpha-1,3/alpha-1,6-mannosyltransferase: ALG2.
Step 6: (GlcNAc)2 (Man)3 (PP-Dol)1 <=> (GlcNAc)2 (Man)4 (PP-Dol)1. G00005 + GDP-D-mannose <=> G10526 + GDP (R06127, EC 2.4.1.131). Catalysed by alpha-1,2-mannosyltransferase: ALG11 (104129662).
Step 7: (GlcNAc)2 (Man)4 (PP-Dol)1 <=> (GlcNAc)2 (Man)5 (PP-Dol)1. G10526 + GDP-D-mannose <=> G00006 + GDP (R06128, EC 2.4.1.131). Catalysed by alpha-1,2-mannosyltransferase: ALG11.
Step 8: (GlcNAc)2 (Man)5 (PP-Dol)1 <=> (GlcNAc)2 (Man)6 (PP-Dol)1. Dolichyl phosphate D-mannose + G00006 <=> Dolichyl phosphate + G10595 (R06258, EC 2.4.1.258). Catalysed by alpha-1,3-mannosyltransferase: ALG3 (104122229).
Step 9: (GlcNAc)2 (Man)6 (PP-Dol)1 <=> (GlcNAc)2 (Man)7 (PP-Dol)1. Dolichyl phosphate D-mannose + G10595 <=> Dolichyl phosphate + G10596 (R06259, EC 2.4.1.259). Catalysed by alpha-1,2-mannosyltransferase: ALG9 (104125940).
Step 10: (GlcNAc)2 (Man)7 (PP-Dol)1 <=> (GlcNAc)2 (Man)8 (PP-Dol)1. Dolichyl phosphate D-mannose + G10596 <=> Dolichyl phosphate + G10597 (R06260, EC 2.4.1.260). Catalysed by alpha-1,6-mannosyltransferase: ALG12 (104134412).
Step 11: (GlcNAc)2 (Man)8 (PP-Dol)1 <=> (GlcNAc)2 (Man)9 (PP-Dol)1. Dolichyl phosphate D-mannose + G10597 <=> Dolichyl phosphate + G00007 (R06261, EC 2.4.1.261). Catalysed by alpha-1,2-mannosyltransferase: ALG9.
Step 12: From the substrate of step 1: Dolichyl phosphate <=> Dolichyl beta-D-glucosyl phosphate. UDP-glucose + Dolichyl phosphate <=> UDP + Dolichyl beta-D-glucosyl phosphate (R01005, EC 2.4.1.117). Catalysed by dolichyl-phosphate beta-glucosyltransferase: ALG5 (104131316).
Step 13: Dolichyl beta-D-glucosyl phosphate + (GlcNAc)2 (Man)9 (PP-Dol)1 <=> (Glc)1 (GlcNAc)2 (Man)9 (PP-Dol)1. Dolichyl D-glucosyl phosphate + G00007 <=> Dolichyl phosphate + G10598 (R06262, EC 2.4.1.267). Catalysed by alpha-1,3-glucosyltransferase: ALG6 (104123934).
Step 14: (Glc)1 (GlcNAc)2 (Man)9 (PP-Dol)1 <=> (Glc)2 (GlcNAc)2 (Man)9 (PP-Dol)1. Dolichyl D-glucosyl phosphate + G10598 <=> Dolichyl phosphate + G10599 (R06263, EC 2.4.1.265). Catalysed by alpha-1,3-glucosyltransferase: ALG8 (104124754).
Step 15: (Glc)2 (GlcNAc)2 (Man)9 (PP-Dol)1 <=> (Glc)3 (GlcNAc)2 (Man)9 (PP-Dol)1. Dolichyl D-glucosyl phosphate + G10599 <=> Dolichyl phosphate + G00008 (R06264, EC 2.4.1.256). Catalysed by alpha-1,2-glucosyltransferase: ALG10 (104123800).

## De novo purine biosynthesis, PRPP + glutamine => IMP (module M00048, partly present)
Step 1: 5-Phospho-alpha-D-ribose 1-diphosphate + L-Glutamine <=> 5-Phosphoribosylamine. 5-Phosphoribosylamine + Diphosphate + L-Glutamate <=> L-Glutamine + 5-Phospho-alpha-D-ribose 1-diphosphate + H2O (R01072, EC 2.4.2.14). Catalysed by amidophosphoribosyltransferase: PPAT (104129453).
Step 2: 5-Phosphoribosylamine <=> 5'-Phosphoribosylglycinamide. ATP + 5-Phosphoribosylamine + Glycine <=> ADP + Orthophosphate + 5'-Phosphoribosylglycinamide (R04144, EC 6.3.4.13). Catalysed by phosphoribosylamine--glycine ligase / phosphoribosylglycinamide formyltransferase / phosphoribosylformylglycinamidine cyclo-ligase: 104128165, GART (104128228).
Step 3: 5'-Phosphoribosylglycinamide <=> 5'-Phosphoribosyl-N-formylglycinamide. 10-Formyltetrahydrofolate + 5'-Phosphoribosylglycinamide <=> Tetrahydrofolate + 5'-Phosphoribosyl-N-formylglycinamide (R04325, EC 2.1.2.2). Catalysed by phosphoribosylamine--glycine ligase / phosphoribosylglycinamide formyltransferase / phosphoribosylformylglycinamidine cyclo-ligase: 104128165, GART.
Step 4: 5'-Phosphoribosyl-N-formylglycinamide <=> 2-(Formamido)-N1-(5'-phosphoribosyl)acetamidine. Reaction R04463.
Step 5: 2-(Formamido)-N1-(5'-phosphoribosyl)acetamidine <=> Aminoimidazole ribotide. ATP + 2-(Formamido)-N1-(5'-phosphoribosyl)acetamidine <=> ADP + Orthophosphate + Aminoimidazole ribotide (R04208, EC 6.3.3.1). Catalysed by phosphoribosylamine--glycine ligase / phosphoribosylglycinamide formyltransferase / phosphoribosylformylglycinamidine cyclo-ligase: 104128165, GART.
Step 6: Aminoimidazole ribotide <=> 5-Carboxyamino-1-(5-phospho-D-ribosyl)imidazole. Reaction R07404.
Step 7: 5-Carboxyamino-1-(5-phospho-D-ribosyl)imidazole <=> 1-(5-Phospho-D-ribosyl)-5-amino-4-imidazolecarboxylate. Reaction R07405.
* Alternative to steps 6-7: Aminoimidazole ribotide <=> 1-(5-Phospho-D-ribosyl)-5-amino-4-imidazolecarboxylate. 1-(5-Phospho-D-ribosyl)-5-amino-4-imidazolecarboxylate <=> Aminoimidazole ribotide + CO2 (R04209, EC 4.1.1.21). Catalysed by phosphoribosylaminoimidazole carboxylase / phosphoribosylaminoimidazole-succinocarboxamide synthase: PAICS (104129452).
Step 8: 1-(5-Phospho-D-ribosyl)-5-amino-4-imidazolecarboxylate <=> 1-(5'-Phosphoribosyl)-5-amino-4-(N-succinocarboxamide)-imidazole. ATP + 1-(5-Phospho-D-ribosyl)-5-amino-4-imidazolecarboxylate + L-Aspartate <=> ADP + Orthophosphate + 1-(5'-Phosphoribosyl)-5-amino-4-(N-succinocarboxamide)-imidazole (R04591, EC 6.3.2.6). Catalysed by phosphoribosylaminoimidazole carboxylase / phosphoribosylaminoimidazole-succinocarboxamide synthase: PAICS.
Step 9: 1-(5'-Phosphoribosyl)-5-amino-4-(N-succinocarboxamide)-imidazole <=> 1-(5'-Phosphoribosyl)-5-amino-4-imidazolecarboxamide. 1-(5'-Phosphoribosyl)-5-amino-4-(N-succinocarboxamide)-imidazole <=> Fumarate + 1-(5'-Phosphoribosyl)-5-amino-4-imidazolecarboxamide (R04559, EC 4.3.2.2). Catalysed by adenylosuccinate lyase: ADSL.
Step 10: 1-(5'-Phosphoribosyl)-5-amino-4-imidazolecarboxamide <=> 1-(5'-Phosphoribosyl)-5-formamido-4-imidazolecarboxamide. 10-Formyltetrahydrofolate + 1-(5'-Phosphoribosyl)-5-amino-4-imidazolecarboxamide <=> Tetrahydrofolate + 1-(5'-Phosphoribosyl)-5-formamido-4-imidazolecarboxamide (R04560, EC 2.1.2.3). Catalysed by phosphoribosylaminoimidazolecarboxamide formyltransferase / IMP cyclohydrolase: ATIC (104124253).
Step 11: 1-(5'-Phosphoribosyl)-5-formamido-4-imidazolecarboxamide <=> IMP. IMP + H2O <=> 1-(5'-Phosphoribosyl)-5-formamido-4-imidazolecarboxamide (R01127, EC 3.5.4.10). Catalysed by phosphoribosylaminoimidazolecarboxamide formyltransferase / IMP cyclohydrolase: ATIC.

## Lysine degradation, lysine => saccharopine => acetoacetyl-CoA (module M00032, partly present)
Step 1: L-Lysine <=> N6-(L-1,3-Dicarboxypropyl)-L-lysine. N6-(L-1,3-Dicarboxypropyl)-L-lysine + NADP+ + H2O <=> L-Lysine + 2-Oxoglutarate + NADPH + H+ (R00716, EC 1.5.1.8). Catalysed by alpha-aminoadipic semialdehyde synthase: AASS (104125682).
Step 2: N6-(L-1,3-Dicarboxypropyl)-L-lysine <=> L-2-Aminoadipate 6-semialdehyde. N6-(L-1,3-Dicarboxypropyl)-L-lysine + NAD+ + H2O <=> L-Glutamate + L-2-Aminoadipate 6-semialdehyde + NADH + H+ (R02313, EC 1.5.1.9). Catalysed by alpha-aminoadipic semialdehyde synthase: AASS.
Step 3: L-2-Aminoadipate 6-semialdehyde <=> L-2-Aminoadipate. L-2-Aminoadipate 6-semialdehyde + NAD+ + H2O <=> L-2-Aminoadipate + NADH + H+ (R03102, EC 1.2.1.31). Catalysed by aldehyde dehydrogenase family 7 member A1: ALDH7A1. Alternatively: L-2-Aminoadipate 6-semialdehyde + NADP+ + H2O <=> L-2-Aminoadipate + NADPH + H+ (R03103, EC 1.2.1.31). Catalysed by aldehyde dehydrogenase family 7 member A1: ALDH7A1.
Step 4: L-2-Aminoadipate <=> 2-Oxoadipate. L-2-Aminoadipate + 2-Oxoglutarate <=> 2-Oxoadipate + L-Glutamate (R01939, EC 2.6.1.39). Catalysed by kynurenine/2-aminoadipate aminotransferase: AADAT (104123112).
Step 5: 2-Oxoadipate + Enzyme N6-(lipoyl)lysine => [Dihydrolipoyllysine-residue succinyltransferase] S-glutaryldihydrolipoyllysine. 2-Oxoadipate + Enzyme N6-(lipoyl)lysine <=> [Dihydrolipoyllysine-residue succinyltransferase] S-glutaryldihydrolipoyllysine + CO2 (R01940, EC 1.2.4.-). Catalysed by 2-oxoadipate dehydrogenase E1 component: DHTKD1 (104135760). Alternatively: 2-Oxoadipate + Thiamin diphosphate <=> 4-Carboxy-1-hydroxybutyryl-ThPP + CO2 (R13166, EC 1.2.4.-). Catalysed by 2-oxoadipate dehydrogenase E1 component: DHTKD1. Then: 4-Carboxy-1-hydroxybutyryl-ThPP + Enzyme N6-(lipoyl)lysine <=> [Dihydrolipoyllysine-residue succinyltransferase] S-glutaryldihydrolipoyllysine + Thiamin diphosphate (R13167, EC 1.2.4.-). Catalysed by 2-oxoadipate dehydrogenase E1 component: DHTKD1.
Step 6: [Dihydrolipoyllysine-residue succinyltransferase] S-glutaryldihydrolipoyllysine => Glutaryl-CoA. Glutaryl-CoA + Enzyme N6-(dihydrolipoyl)lysine <=> CoA + [Dihydrolipoyllysine-residue succinyltransferase] S-glutaryldihydrolipoyllysine (R02571, EC 2.3.1.61). Catalysed by 2-oxoglutarate dehydrogenase E2 component (dihydrolipoamide succinyltransferase): DLST.
* Alternative to steps 5-6: 2-Oxoadipate <=> Glutaryl-CoA. 2-Oxoadipate + CoA + NAD+ <=> Glutaryl-CoA + CO2 + NADH + H+ (R01933, EC 1.2.1.-). Catalysed by dihydrolipoyl dehydrogenase: DLD; 2-oxoglutarate dehydrogenase E2 component (dihydrolipoamide succinyltransferase): DLST; 2-oxoadipate dehydrogenase E1 component: DHTKD1.
Step 7: New starting compound: Enzyme N6-(dihydrolipoyl)lysine <=> Enzyme N6-(lipoyl)lysine. Reaction R07618 (DLD), as in step 6 of module M00009.
Step 8: From the product of step 6: Glutaryl-CoA <=> Crotonoyl-CoA. Reaction R02488.
Step 9: Crotonoyl-CoA <=> (S)-3-Hydroxybutanoyl-CoA. Reaction R03026 (ECHS1, EHHADH, HADHA), as in step 26 of module M00087.
Step 10: (S)-3-Hydroxybutanoyl-CoA <=> Acetoacetyl-CoA. Reaction R01975 (HADH, EHHADH), as in step 27 of module M00087.

## Leucine degradation, leucine => acetoacetate + acetyl-CoA (module M00036, partly present)
Step 1: L-Leucine <=> 4-Methyl-2-oxopentanoate. L-Leucine + 2-Oxoglutarate <=> 4-Methyl-2-oxopentanoate + L-Glutamate (R01090, EC 2.6.1.42). Catalysed by branched-chain amino acid aminotransferase: BCAT1 (104135088).
Step 2: 4-Methyl-2-oxopentanoate + Enzyme N6-(lipoyl)lysine => [Dihydrolipoyllysine-residue (2-methylpropanoyl)transferase] S-(3-methylbutanoyl)dihydrolipoyllysine. 4-Methyl-2-oxopentanoate + Thiamin diphosphate <=> 3-Methyl-1-hydroxybutyl-ThPP + CO2 (R07601, EC 1.2.4.4). Catalysed by 2-oxoisovalerate dehydrogenase E1 component subunit beta: BCKDHB (104132743). Then: 3-Methyl-1-hydroxybutyl-ThPP + Enzyme N6-(lipoyl)lysine <=> [Dihydrolipoyllysine-residue (2-methylpropanoyl)transferase] S-(3-methylbutanoyl)dihydrolipoyllysine + Thiamin diphosphate (R07602, EC 1.2.4.4). Catalysed by 2-oxoisovalerate dehydrogenase E1 component subunit beta: BCKDHB.
Step 3: [Dihydrolipoyllysine-residue (2-methylpropanoyl)transferase] S-(3-methylbutanoyl)dihydrolipoyllysine <=> 3-Methylbutanoyl-CoA + Enzyme N6-(dihydrolipoyl)lysine. 3-Methylbutanoyl-CoA + Enzyme N6-(dihydrolipoyl)lysine <=> CoA + [Dihydrolipoyllysine-residue (2-methylpropanoyl)transferase] S-(3-methylbutanoyl)dihydrolipoyllysine (R04097, EC 2.3.1.168). Catalysed by 2-oxoisovalerate dehydrogenase E2 component (dihydrolipoyl transacylase): DBT (104134030).
Step 4: Enzyme N6-(dihydrolipoyl)lysine <=> Enzyme N6-(lipoyl)lysine. Reaction R07618 (DLD), as in step 6 of module M00009.
Step 5: From the product of step 3: 3-Methylbutanoyl-CoA <=> 3-Methylcrotonyl-CoA. 3-Methylbutanoyl-CoA + FAD <=> 3-Methylcrotonyl-CoA + FADH2 (R04095, EC 1.3.8.4, 1.3.8.7). Catalysed by acyl-CoA dehydrogenase: ACADM; isovaleryl-CoA dehydrogenase: IVD (104130077).
Step 6: 3-Methylcrotonyl-CoA <=> 3-Methylglutaconyl-CoA. ATP + 3-Methylcrotonyl-CoA + HCO3- <=> ADP + Orthophosphate + 3-Methylglutaconyl-CoA (R04138, EC 6.4.1.4). Catalysed by 3-methylcrotonyl-CoA carboxylase alpha subunit: MCCC1 (104123297); 3-methylcrotonyl-CoA carboxylase beta subunit: 104123917, MCCC2 (104135049).
Step 7: 3-Methylglutaconyl-CoA <=> (S)-3-Hydroxy-3-methylglutaryl-CoA. (S)-3-Hydroxy-3-methylglutaryl-CoA <=> 3-Methylglutaconyl-CoA + H2O (R02085, EC 4.2.1.18). Catalysed by methylglutaconyl-CoA hydratase: AUH (104126927).
Step 8: (S)-3-Hydroxy-3-methylglutaryl-CoA <=> Acetoacetate. (S)-3-Hydroxy-3-methylglutaryl-CoA <=> Acetyl-CoA + Acetoacetate (R01360, EC 4.1.3.4). Catalysed by hydroxymethylglutaryl-CoA lyase: HMGCLL1 (104126234), HMGCL (104134910).

## O-glycan biosynthesis, mannose type (core M3) (module M00872, partly present)
Step 1: Dolichyl phosphate D-mannose + [Protein]-L-serine <=> (Man)1 (Ser/Thr)1. Dolichyl phosphate D-mannose + [Protein]-L-serine <=> Dolichyl phosphate + G13027 (R07620, EC 2.4.1.109). Catalysed by dolichyl-phosphate-mannose-protein mannosyltransferase: POMT1 (104129823), POMT2 (104133270).
Step 2: (Man)1 (Ser/Thr)1 <=> (GlcNAc)1 (Man)1 (Ser/Thr)1. UDP-N-acetyl-D-glucosamine + G13027 <=> UDP + G13087 (R11407, EC 2.4.1.312). Catalysed by protein O-mannose beta-1,4-N-acetylglucosaminyltransferase: POMGNT2 (104127495).
Step 3: (GlcNAc)1 (Man)1 (Ser/Thr)1 <=> O-mannose core M3. G13087 + UDP-N-acetyl-D-galactosamine <=> O-mannose core M3 + UDP (R12292, EC 2.4.1.313). Catalysed by beta-1,3-N-acetylgalactosaminyltransferase 2: B3GALNT2 (104131046).
Step 4: O-mannose core M3 <=> Phospho-core M3. O-mannose core M3 + ATP <=> Phospho-core M3 + ADP (R12293, EC 2.7.1.183). Catalysed by glycoprotein-mannosyl O6-kinase: POMK (104135539).
Step 5: New starting compound: CTP + D-Ribitol 5-phosphate <=> CDP-ribitol. CTP + D-Ribitol 5-phosphate <=> Diphosphate + CDP-ribitol (R02921, EC 2.7.7.40). Catalysed by D-ribitol-5-phosphate cytidylyltransferase: CRPPA (104133024).
Step 6: CDP-ribitol + Phospho-core M3 <=> (GalNAc)1 (GlcNAc)1 (Man)1 (Rib-ol)1 (P)2 (Ser/Thr)1. Phospho-core M3 + CDP-ribitol <=> G13093 + CMP (R12294, EC 2.7.8.-). Catalysed by fukutin: FKTN (104123356).
Step 7: (GalNAc)1 (GlcNAc)1 (Man)1 (Rib-ol)1 (P)2 (Ser/Thr)1 <=> (GalNAc)1 (GlcNAc)1 (Man)1 (Rib-ol)2 (P)3 (Ser/Thr)1. Reaction R12295.
Step 8: (GalNAc)1 (GlcNAc)1 (Man)1 (Rib-ol)2 (P)3 (Ser/Thr)1 <=> (GalNAc)1 (GlcNAc)1 (Man)1 (Rib-ol)2 (Xyl)1 (P)3 (Ser/Thr)1. UDP-D-xylose + G13094 <=> UDP + G13095 (R12244, EC 2.4.2.61). Catalysed by alpha-dystroglycan beta1,4-xylosyltransferase: RXYLT1 (104135953).
Step 9: (GalNAc)1 (GlcNAc)1 (Man)1 (Rib-ol)2 (Xyl)1 (P)3 (Ser/Thr)1 <=> (GalNAc)1 (GlcA)1 (GlcNAc)1 (Man)1 (Rib-ol)2 (Xyl)1 (P)3 (Ser/Thr)1. Reaction R12296.
Step 10: (GalNAc)1 (GlcA)1 (GlcNAc)1 (Man)1 (Rib-ol)2 (Xyl)1 (P)3 (Ser/Thr)1 <=> (GalNAc)1 (GlcA)1 (GlcNAc)1 (Man)1 (Rib-ol)2 (Xyl)2 (P)3 (Ser/Thr)1. G13096 + UDP-D-xylose <=> G13097 + UDP (R12297, EC 2.4.2.-). Catalysed by glycosyltransferase-like protein LARGE: LARGE2 (104134114), LARGE1 (104134282).
Step 11: (GalNAc)1 (GlcA)1 (GlcNAc)1 (Man)1 (Rib-ol)2 (Xyl)2 (P)3 (Ser/Thr)1 <=> (GalNAc)1 (GlcA)2 (GlcNAc)1 (Man)1 (Rib-ol)2 (Xyl)2 (P)3 (Ser/Thr)1. G13097 + UDP-D-glucuronate <=> G13098 + UDP (R12298, EC 2.4.1.-). Catalysed by glycosyltransferase-like protein LARGE: LARGE2, LARGE1.

## Tetrahydrofolate biosynthesis, GTP => THF (module M00126, partly present)
Step 1: GTP <=> Formamidopyrimidine nucleoside triphosphate. Reaction R00428 (GCH1), as in step 1 of module M00842.
Step 2: Formamidopyrimidine nucleoside triphosphate <=> 2,5-Diaminopyrimidine nucleoside triphosphate. Reaction R05046 (GCH1), as in step 2 of module M00842.
Step 3: 2,5-Diaminopyrimidine nucleoside triphosphate <=> 2,5-Diamino-6-(5'-triphosphoryl-3',4'-trihydroxy-2'-oxopentyl)-amino-4-oxopyrimidine. Reaction R05048 (GCH1), as in step 3 of module M00842.
Step 4: 2,5-Diamino-6-(5'-triphosphoryl-3',4'-trihydroxy-2'-oxopentyl)-amino-4-oxopyrimidine <=> 7,8-Dihydroneopterin 3'-triphosphate. Reaction R04639 (GCH1), as in step 4 of module M00842.
Step 5: 7,8-Dihydroneopterin 3'-triphosphate <=> Dihydroneopterin phosphate. Reaction R04638.
Step 6: Dihydroneopterin phosphate <=> 7,8-Dihydroneopterin. Reaction R04621.
* Alternative to steps 5-6: 7,8-Dihydroneopterin 3'-triphosphate <=> 7,8-Dihydroneopterin. 7,8-Dihydroneopterin 3'-triphosphate + 3 H2O <=> 7,8-Dihydroneopterin + 3 Orthophosphate (R04620, EC 3.1.3.1). Catalysed by alkaline phosphatase: 104122217, 104122276, ALPL (104133197).
Step 7: 7,8-Dihydroneopterin <=> 6-(Hydroxymethyl)-7,8-dihydropterin. Reaction R03504.
Step 8: 6-(Hydroxymethyl)-7,8-dihydropterin <=> 6-Hydroxymethyl-7,8-dihydropterin diphosphate. Reaction R03503.
Step 9: From the product of step 7: 6-(Hydroxymethyl)-7,8-dihydropterin <=> Dihydropteroate. Reaction R03066.
Step 10: From the product of step 8: 6-Hydroxymethyl-7,8-dihydropterin diphosphate <=> Dihydropteroate. Reaction R03067.
Step 11: Dihydropteroate <=> Dihydrofolate. ATP + Dihydropteroate + L-Glutamate <=> ADP + Orthophosphate + Dihydrofolate (R02237, EC 6.3.2.17). Catalysed by folylpolyglutamate synthase: FPGS (104122327).
Step 12: Dihydrofolate <=> Tetrahydrofolate. Tetrahydrofolate + NAD+ <=> Dihydrofolate + NADH + H+ (R00936, EC 1.5.1.3). Catalysed by dihydrofolate reductase: DHFR (104128377). Alternatively: Tetrahydrofolate + NADP+ <=> Dihydrofolate + NADPH + H+ (R00939, EC 1.5.1.3). Catalysed by dihydrofolate reductase: DHFR.

## Methionine salvage pathway (module M00034, partly present)
Step 1: L-Methionine <=> S-Adenosyl-L-methionine. Reaction R00177 (MAT2A, MAT1A, MAT2B), as in step 1 of module M00035.
Step 2: S-Adenosyl-L-methionine <=> S-Adenosylmethioninamine. S-Adenosyl-L-methionine + H+ <=> S-Adenosylmethioninamine + CO2 (R00178, EC 4.1.1.50). Catalysed by S-adenosylmethionine decarboxylase: AMD1 (104131557).
Step 3: S-Adenosylmethioninamine <=> 5'-Methylthioadenosine. S-Adenosylmethioninamine + Putrescine <=> 5'-Methylthioadenosine + Spermidine (R01920, EC 2.5.1.16). Catalysed by spermidine synthase: SRM (104133135).
Step 4: 5'-Methylthioadenosine <=> 5-Methylthio-D-ribose. Reaction R01401.
Step 5: 5-Methylthio-D-ribose <=> S-Methyl-5-thio-D-ribose 1-phosphate. Reaction R04143.
* Alternative to steps 4-5: 5'-Methylthioadenosine <=> S-Methyl-5-thio-D-ribose 1-phosphate. 5'-Methylthioadenosine + Orthophosphate <=> Adenine + S-Methyl-5-thio-D-ribose 1-phosphate (R01402, EC 2.4.2.28). Catalysed by 5'-methylthioadenosine phosphorylase: MTAP (104135050); purine-nucleoside/S-methyl-5'-thioadenosine phosphorylase / adenosine deaminase: LACC1.
Step 6: S-Methyl-5-thio-D-ribose 1-phosphate <=> S-Methyl-5-thio-D-ribulose 1-phosphate. Reaction R04420.
Step 7: S-Methyl-5-thio-D-ribulose 1-phosphate <=> 2,3-Diketo-5-methylthiopentyl-1-phosphate. S-Methyl-5-thio-D-ribulose 1-phosphate <=> 2,3-Diketo-5-methylthiopentyl-1-phosphate + H2O (R07392, EC 4.2.1.109). Catalysed by methylthioribulose-1-phosphate dehydratase: APIP (104134040).
Step 8: 2,3-Diketo-5-methylthiopentyl-1-phosphate <=> 2-Hydroxy-3-keto-5-methylthiopentenyl-1-phosphate. Reaction R07393.
Step 9: 2-Hydroxy-3-keto-5-methylthiopentenyl-1-phosphate <=> 1,2-Dihydroxy-5-(methylthio)pent-1-en-3-one. Reaction R07394.
* Alternative to steps 8-9: 2,3-Diketo-5-methylthiopentyl-1-phosphate <=> 1,2-Dihydroxy-5-(methylthio)pent-1-en-3-one. 2,3-Diketo-5-methylthiopentyl-1-phosphate + H2O <=> 1,2-Dihydroxy-5-(methylthio)pent-1-en-3-one + Orthophosphate (R07395, EC 3.1.3.77). Catalysed by enolase-phosphatase E1: ENOPH1 (104133991).
Step 10: 1,2-Dihydroxy-5-(methylthio)pent-1-en-3-one <=> 4-Methylthio-2-oxobutanoic acid. 1,2-Dihydroxy-5-(methylthio)pent-1-en-3-one + Oxygen <=> 4-Methylthio-2-oxobutanoic acid + Formate (R07364, EC 1.13.11.54). Catalysed by 1,2-dihydroxy-3-keto-5-methylthiopentene dioxygenase: ADI1 (104122164).
Step 11: 4-Methylthio-2-oxobutanoic acid <=> L-Methionine. 4-Methylthio-2-oxobutanoic acid + L-Glutamate <=> L-Methionine + 2-Oxoglutarate (R07396, EC 2.6.1.5). Catalysed by tyrosine aminotransferase: TAT.

## Photorespiration (module M00532, partly present)
Step 1: D-Ribulose 1,5-bisphosphate <=> 2-Phosphoglycolate + 3-Phospho-D-glycerate. Reaction R03140.
Step 2: 2-Phosphoglycolate <=> Glycolate. Reaction R01334.
Step 3: Glycolate + Oxygen <=> Glyoxylate + Hydrogen peroxide (R00475, EC 1.1.3.15). Catalysed by (S)-2-hydroxy-acid oxidase: HAO2 (104126517), HAO1 (104128715).
Step 4: Hydrogen peroxide => Oxygen. 2 Hydrogen peroxide <=> Oxygen + 2 H2O (R00009, EC 1.11.1.6). Catalysed by catalase: CAT (104124683).
Step 5: From the product of step 3: Glyoxylate + L-Glutamate <=> 2-Oxoglutarate + Glycine. Glycine + 2-Oxoglutarate <=> Glyoxylate + L-Glutamate (R00372, EC 2.6.1.44). Catalysed by alanine-glyoxylate transaminase / (R)-3-amino-2-methylpropionate-pyruvate transaminase: AGXT2 (104133922); alanine-glyoxylate transaminase / serine-glyoxylate transaminase / serine-pyruvate transaminase: AGXT (104131298).
* Alternative to step 5: Glyoxylate <=> Glycine. L-Alanine + Glyoxylate <=> Pyruvate + Glycine (R00369, EC 2.6.1.44). Catalysed by alanine-glyoxylate transaminase / (R)-3-amino-2-methylpropionate-pyruvate transaminase: AGXT2; alanine-glyoxylate transaminase / serine-glyoxylate transaminase / serine-pyruvate transaminase: AGXT.
Step 6: Glycine <=> L-Serine. Reaction R00945 (SHMT1), as in step 1 of module M00141.
Step 7: L-Serine + Glyoxylate <=> Hydroxypyruvate + Glycine (R00588, EC 2.6.1.45). Catalysed by alanine-glyoxylate transaminase / serine-glyoxylate transaminase / serine-pyruvate transaminase: AGXT.
Step 8: Hydroxypyruvate <=> D-Glycerate. D-Glycerate + NAD+ <=> Hydroxypyruvate + NADH + H+ (R01388, EC 1.1.1.81). Catalysed by glyoxylate/hydroxypyruvate reductase: GRHPR (104129511). Alternatively: D-Glycerate + NADP+ <=> Hydroxypyruvate + NADPH + H+ (R01392, EC 1.1.1.79, 1.1.1.81). Catalysed by glyoxylate/hydroxypyruvate reductase: GRHPR.
Step 9: D-Glycerate <=> 3-Phospho-D-glycerate. Reaction R01514.
